2014_09_16_model (marichards/methanococcus): genome-scale metabolic model of an organism or community that the file does not name
File 2014_09_16_model.mat in the GitHub repository marichards/methanococcus.
M_maripaludis_probanno.xml

The model has 743 reactions, 742 metabolites and 470 genes. Metabolites by compartment: cytosol 699, extracellular space 43.
The model file names no subsystems; reactions are grouped by the subsystem or pathway that their identifiers have in BiGG, VMH, KEGG or MetaCyc, so a group may be only a fragment of its pathway.

Subsystems (reactions, genes):
- Reactions with no subsystem: 210, 122
- Transport: 47, 67
- Exchange and demand reactions: 47, 0
- Porphyrin and chlorophyll metabolism: 41, 30
- Purine metabolism: 31, 24
- Pyrimidine metabolism: 28, 24
- Phenylalanine, tyrosine and tryptophan biosynthesis: 19, 17
- Glycine, serine and threonine metabolism: 18, 14
- Lipopolysaccharide biosynthesis: 18, 4
- Cysteine and methionine metabolism: 17, 14
- Ubiquinone and other terpenoid-quinone biosynthesis: 15, 8
- Valine, leucine and isoleucine biosynthesis: 14, 10
- Glycolysis / Gluconeogenesis: 14, 15
- Methane metabolism: 14, 30
- Arginine and proline metabolism: 12, 8
- Pantothenate and CoA biosynthesis: 11, 9
- Histidine metabolism: 10, 12
- Terpenoid backbone biosynthesis: 10, 5
- Alanine, aspartate and glutamate metabolism: 9, 14
- Riboflavin metabolism: 9, 4
- Nicotinate and nicotinamide metabolism: 9, 6
- Lysine biosynthesis: 9, 5
- Amino sugar and nucleotide sugar metabolism: 8, 5
- Folate biosynthesis: 7, 3
- Citrate cycle (TCA cycle): 7, 8
- Thiamine metabolism: 6, 4
- Glutathione metabolism: 6, 6
- Pentose phosphate pathway: 5, 6
- Peptidoglycan biosynthesis: 4, 4
- Propanoate metabolism: 4, 1
- Biotin metabolism: 4, 4
- Streptomycin biosynthesis: 4, 2
- Valine, leucine and isoleucine degradation: 3, 1
- Vitamin B6 metabolism: 3, 3
- Pyruvate metabolism: 3, 3
- Nitrogen metabolism: 3, 8
- One carbon pool by folate: 3, 1
- D-Glutamine and D-glutamate metabolism: 3, 0
- Lysine degradation: 2, 1
- superpathway of chorismate metabolism: 2, 1
- D-Alanine metabolism: 2, 1
- Glycerolipid metabolism: 2, 1
- Glyoxylate and dicarboxylate metabolism: 2, 6
- long-chain fatty acid activation: 2, 1
- Pentose and glucuronate interconversions: 2, 2
- Fructose and mannose metabolism: 2, 3
- Fatty acid biosynthesis: 2, 2
- Phenylalanine metabolism: 2, 4
- Lipid A-core biosynthesis (E. coli K-12): 2, 0
- Taurine and hypotaurine metabolism: 2, 0
- beta-Alanine metabolism: 2, 1
- coenzyme M biosynthesis I: 2, 0
- Benzoate degradation: 1, 2
- Selenocompound metabolism: 1, 1
- Butanoate metabolism: 1, 1
- Carbon fixation in photosynthetic organisms: 1, 2
- superpathway of purine nucleotides de novo biosynthesis II: 1, 1
- superpathway of histidine, purine, and pyrimidine biosynthesis: 1, 2
- Synthesis and degradation of ketone bodies: 1, 1
- Galactose metabolism: 1, 1
- Polyketide sugar unit biosynthesis: 1, 1
- aerobic respiration I (cytochrome c): 1, 2
- enterobacterial common antigen biosynthesis: 1, 1
- rubber biosynthesis: 1, 1
- Carbon fixation pathways in prokaryotes: 1, 2
- (aminomethyl)phosphonate degradation: 1, 1
- aminopropanol phosphate biosynthesis II: 1, 0
- Tropane, piperidine and pyridine alkaloid biosynthesis: 1, 0
- Sulfur metabolism: 1, 1
- heptadecane biosynthesis: 1, 0
- L-lysine biosynthesis I: 1, 1
- L-isoleucine degradation I: 1, 1
- L-leucine degradation I: 1, 0
- Glycerophospholipid metabolism: 1, 0
- superpathway of (Kdo)2-lipid A biosynthesis: 1, 1
- ophiobolin F biosynthesis: 1, 1
- Fatty Acid Degradation: 1, 1
- Exchange: 1, 0
- glycolysis V (Pyrococcus): 1, 1
- mixed acid fermentation: 1, 1
- superpathway of branched chain amino acid biosynthesis: 1, 1
- Transport, extracellular: 1, 9

Biomass reaction GramNegativeBiomass auto biomass: 0.246697 L-Arginine + 0.00309647 CoA + 0.127801 L-Methionine + 35.5403 H2O + 0.427934 L-Alanine + 0.211073 L-Threonine + 0.00309647 NADP + 0.00309647 Mg + 0.00309647 Menaquinone_8 + 0.00309647 NAD + 0.00309647 Riboflavin + 40.1102 ATP + 0.200831 L-Aspartate + 0.50987 Glycine + 0.285438 L-Lysine + 0.179456 L-Serine + 0.00309647 Siroheme + 0.00309647 Fe2 + 0.0841036 CTP + 0.135407 GTP + 0.00309647 Putrescine + 0.00309647 Spermidine + 0.219088 L-Glutamate + 0.219088 L-Glutamine + 0.0214393 dATP + 0.0761465 L-Cysteine + 0.0214393 TTP + 0.375389 L-Leucine + 0.00309647 K + 0.00309647 S-Adenosyl-L-methionine + Protein_biosynthesis + 0.0908319 UTP + 0.120677 L-Tyrosine + DNA_replication + 0.00309647 Co2 + 0.200831 L-Asparagine + 0.00309647 FAD + 0.00309647 Ubiquinone-8 + 0.0250106 Bactoprenyl_diphosphate + 0.0472019 L-Tryptophan + 0.0106076 dCTP + 0.00309647 Pyridoxal_phosphate + 0.184355 L-Proline + 0.00309647 TPP + RNA_transcription + 0.241799 L-Isoleucine + 0.154519 L-Phenylalanine + 0.0106076 dGTP + 0.0792636 L-Histidine + 0.00309647 Cl- + 0.352233 L-Valine + 0.00309647 Sulfate + 0.00309647 2-Demethylmenaquinone_8 + 0.00309647 fe3 + 0.0250106 Peptidoglycan_polymer_n_subunits + 0.010648 Isoheptadecanoylcardiolipin_B._subtilis + 0.010648 Stearoylcardiolipin_B._subtilis + 0.010648 Diisoheptadecanoylphosphatidylethanolamine + 0.010648 Diisoheptadecanoylphosphatidylglycerol + 0.00309647 GSH + 0.010648 Dianteisoheptadecanoylphosphatidylethanolamine + 0.00309647 Ca2 + 0.010648 Dianteisoheptadecanoylphosphatidylglycerol + 0.00309647 5-Methyltetrahydrofolate + 0.00309647 Tetrahydrofolate + 0.0250106 core_oligosaccharide_lipid_A + 0.010648 Phosphatidylglycerol_dioctadecanoyl + 0.00309647 Calomide + 0.010648 Anteisoheptadecanoylcardiolipin_B._subtilis + 0.00309647 ACP + 0.010648 phosphatidylethanolamine_dioctadecanoyl + 0.00309647 10-Formyltetrahydrofolate + 0.00309647 Heme => 40 H + 39.9969 Phosphate + 40 ADP + 0.484612 PPi + 0.00309647 Dimethylbenzimidazole + 0.00309647 apo-ACP + Biomass + 0.0250106 Peptidoglycan_polymer_n-1_subunits + 0.00309647 Cobinamide